The Consensus Genome-Scale Metabolic Model of Yeast (SysBioChalmers/MESBcourse): Reactions with no subsystem (part 7 of 15)
Organism: Saccharomyces cerevisiae S288C
2346 reactions and 872 genes.

1158. PE (1-16:0, 2-16:1) diacylglycerol (1-18:0, 2-16:1) acyltransferase, ER membrane (r_2900), EC 2.3.1.158
   diglyceride (1-18:0, 2-16:1) + phosphatidylethanolamine (1-16:0, 2-16:1) <-> triglyceride (1-18:0, 2-16:1, 3-16:1) + 1-acylglycerophosphoethanolamine (16:0)  (endoplasmic reticulum membrane)
   Genes: LRO1

1159. PE (1-16:1, 2-16:1) diacylglycerol (1-18:0, 2-16:1) acyltransferase, ER membrane (r_2901), EC 2.3.1.158
   diglyceride (1-18:0, 2-16:1) + phosphatidylethanolamine (1-16:1, 2-16:1) <-> triglyceride (1-18:0, 2-16:1, 3-16:1) + 1-acylglycerophosphoethanolamine (16:1)  (endoplasmic reticulum membrane)
   Genes: LRO1

1160. PE (1-18:0, 2-16:1) diacylglycerol (1-18:0, 2-16:1) acyltransferase, ER membrane (r_2902), EC 2.3.1.158
   diglyceride (1-18:0, 2-16:1) + phosphatidylethanolamine (1-18:0, 2-16:1) <-> triglyceride (1-18:0, 2-16:1, 3-16:1) + 1-acylglycerophosphoethanolamine (18:0)  (endoplasmic reticulum membrane)
   Genes: LRO1

1161. PE (1-18:1, 2-16:1) diacylglycerol (1-18:0, 2-16:1) acyltransferase, ER membrane (r_2903), EC 2.3.1.158
   diglyceride (1-18:0, 2-16:1) + phosphatidylethanolamine (1-18:1, 2-16:1) <-> triglyceride (1-18:0, 2-16:1, 3-16:1) + 1-acylglycerophosphoethanolamine (18:1)  (endoplasmic reticulum membrane)
   Genes: LRO1

1162. PC (1-16:0, 2-16:1) diacylglycerol (1-18:0, 2-16:1) acyltransferase, ER membrane (r_2964), EC 2.3.1.158
   diglyceride (1-18:0, 2-16:1) + phosphatidylcholine (1-16:0, 2-16:1) <-> triglyceride (1-18:0, 2-16:1, 3-16:1) + 1-acylglycerophosphocholine (16:0)  (endoplasmic reticulum membrane)
   Genes: LRO1

1163. PC (1-16:1, 2-16:1) diacylglycerol (1-18:0, 2-16:1) acyltransferase, ER membrane (r_2965), EC 2.3.1.158
   diglyceride (1-18:0, 2-16:1) + phosphatidylcholine (1-16:1, 2-16:1) <-> triglyceride (1-18:0, 2-16:1, 3-16:1) + 1-acylglycerophosphocholine (16:1)  (endoplasmic reticulum membrane)
   Genes: LRO1

1164. PC (1-18:0, 2-16:1) diacylglycerol (1-18:0, 2-16:1) acyltransferase, ER membrane (r_2966), EC 2.3.1.158
   diglyceride (1-18:0, 2-16:1) + phosphatidylcholine (1-18:0, 2-16:1) <-> triglyceride (1-18:0, 2-16:1, 3-16:1) + 1-acylglycerophosphocholine (18:0)  (endoplasmic reticulum membrane)
   Genes: LRO1

1165. PC (1-18:0, 2-18:1) diacylglycerol (1-18:0, 2-16:1) acyltransferase, ER membrane (r_2970), EC 2.3.1.158
   diglyceride (1-18:0, 2-16:1) + phosphatidylcholine (1-18:0, 2-18:1) <-> triglyceride (1-18:0, 2-16:1, 3-18:1) + 1-acylglycerophosphocholine (18:0)  (endoplasmic reticulum membrane)
   Genes: LRO1

1166. PE (1-16:0, 2-18:1) diacylglycerol (1-18:0, 2-16:1) acyltransferase, ER membrane (r_2904), EC 2.3.1.158
   diglyceride (1-18:0, 2-16:1) + phosphatidylethanolamine (1-16:0, 2-18:1) <-> triglyceride (1-18:0, 2-16:1, 3-18:1) + 1-acylglycerophosphoethanolamine (16:0)  (endoplasmic reticulum membrane)
   Genes: LRO1

1167. PE (1-16:1, 2-18:1) diacylglycerol (1-18:0, 2-16:1) acyltransferase, ER membrane (r_2905), EC 2.3.1.158
   diglyceride (1-18:0, 2-16:1) + phosphatidylethanolamine (1-16:1, 2-18:1) <-> triglyceride (1-18:0, 2-16:1, 3-18:1) + 1-acylglycerophosphoethanolamine (16:1)  (endoplasmic reticulum membrane)
   Genes: LRO1

1168. PE (1-18:0, 2-18:1) diacylglycerol (1-18:0, 2-16:1) acyltransferase, ER membrane (r_2906), EC 2.3.1.158
   diglyceride (1-18:0, 2-16:1) + phosphatidylethanolamine (1-18:0, 2-18:1) <-> triglyceride (1-18:0, 2-16:1, 3-18:1) + 1-acylglycerophosphoethanolamine (18:0)  (endoplasmic reticulum membrane)
   Genes: LRO1

1169. PE (1-18:1, 2-18:1) diacylglycerol (1-18:0, 2-16:1) acyltransferase, ER membrane (r_2907), EC 2.3.1.158
   diglyceride (1-18:0, 2-16:1) + phosphatidylethanolamine (1-18:1, 2-18:1) <-> triglyceride (1-18:0, 2-16:1, 3-18:1) + 1-acylglycerophosphoethanolamine (18:1)  (endoplasmic reticulum membrane)
   Genes: LRO1

1170. PC (1-16:0, 2-18:1) diacylglycerol (1-18:0, 2-16:1) acyltransferase, ER membrane (r_2968), EC 2.3.1.158
   diglyceride (1-18:0, 2-16:1) + phosphatidylcholine (1-16:0, 2-18:1) <-> triglyceride (1-18:0, 2-16:1, 3-18:1) + 1-acylglycerophosphocholine (16:0)  (endoplasmic reticulum membrane)
   Genes: LRO1

1171. PC (1-16:1, 2-18:1) diacylglycerol (1-18:0, 2-16:1) acyltransferase, ER membrane (r_2969), EC 2.3.1.158
   diglyceride (1-18:0, 2-16:1) + phosphatidylcholine (1-16:1, 2-18:1) <-> triglyceride (1-18:0, 2-16:1, 3-18:1) + 1-acylglycerophosphocholine (16:1)  (endoplasmic reticulum membrane)
   Genes: LRO1

1172. PC (1-18:1, 2-18:1) diacylglycerol (1-18:0, 2-16:1) acyltransferase, ER membrane (r_2971), EC 2.3.1.158
   diglyceride (1-18:0, 2-16:1) + phosphatidylcholine (1-18:1, 2-18:1) <-> triglyceride (1-18:0, 2-16:1, 3-18:1) + 1-acylglycerophosphocholine (18:1)  (endoplasmic reticulum membrane)
   Genes: LRO1

1173. PC (1-18:1, 2-18:1) diacylglycerol (1-18:1, 2-16:1) acyltransferase, ER membrane (r_2979), EC 2.3.1.158
   diglyceride (1-18:1, 2-16:1) + phosphatidylcholine (1-18:1, 2-18:1) <-> triglyceride (1-18:1, 2-16:1, 3-18:1) + 1-acylglycerophosphocholine (18:1)  (endoplasmic reticulum membrane)
   Genes: LRO1

1174. PE (1-16:0, 2-18:1) diacylglycerol (1-18:1, 2-16:1) acyltransferase, ER membrane (r_2912), EC 2.3.1.158
   diglyceride (1-18:1, 2-16:1) + phosphatidylethanolamine (1-16:0, 2-18:1) <-> triglyceride (1-18:1, 2-16:1, 3-18:1) + 1-acylglycerophosphoethanolamine (16:0)  (endoplasmic reticulum membrane)
   Genes: LRO1

1175. PE (1-16:1, 2-18:1) diacylglycerol (1-18:1, 2-16:1) acyltransferase, ER membrane (r_2913), EC 2.3.1.158
   diglyceride (1-18:1, 2-16:1) + phosphatidylethanolamine (1-16:1, 2-18:1) <-> triglyceride (1-18:1, 2-16:1, 3-18:1) + 1-acylglycerophosphoethanolamine (16:1)  (endoplasmic reticulum membrane)
   Genes: LRO1

1176. PE (1-18:0, 2-18:1) diacylglycerol (1-18:1, 2-16:1) acyltransferase, ER membrane (r_2914), EC 2.3.1.158
   diglyceride (1-18:1, 2-16:1) + phosphatidylethanolamine (1-18:0, 2-18:1) <-> triglyceride (1-18:1, 2-16:1, 3-18:1) + 1-acylglycerophosphoethanolamine (18:0)  (endoplasmic reticulum membrane)
   Genes: LRO1

1177. PE (1-18:1, 2-18:1) diacylglycerol (1-18:1, 2-16:1) acyltransferase, ER membrane (r_2915), EC 2.3.1.158
   diglyceride (1-18:1, 2-16:1) + phosphatidylethanolamine (1-18:1, 2-18:1) <-> triglyceride (1-18:1, 2-16:1, 3-18:1) + 1-acylglycerophosphoethanolamine (18:1)  (endoplasmic reticulum membrane)
   Genes: LRO1

1178. PC (1-16:0, 2-18:1) diacylglycerol (1-18:1, 2-16:1) acyltransferase, ER membrane (r_2976), EC 2.3.1.158
   diglyceride (1-18:1, 2-16:1) + phosphatidylcholine (1-16:0, 2-18:1) <-> triglyceride (1-18:1, 2-16:1, 3-18:1) + 1-acylglycerophosphocholine (16:0)  (endoplasmic reticulum membrane)
   Genes: LRO1

1179. PC (1-16:1, 2-18:1) diacylglycerol (1-18:1, 2-16:1) acyltransferase, ER membrane (r_2977), EC 2.3.1.158
   diglyceride (1-18:1, 2-16:1) + phosphatidylcholine (1-16:1, 2-18:1) <-> triglyceride (1-18:1, 2-16:1, 3-18:1) + 1-acylglycerophosphocholine (16:1)  (endoplasmic reticulum membrane)
   Genes: LRO1

1180. PC (1-18:0, 2-18:1) diacylglycerol (1-18:1, 2-16:1) acyltransferase, ER membrane (r_2978), EC 2.3.1.158
   diglyceride (1-18:1, 2-16:1) + phosphatidylcholine (1-18:0, 2-18:1) <-> triglyceride (1-18:1, 2-16:1, 3-18:1) + 1-acylglycerophosphocholine (18:0)  (endoplasmic reticulum membrane)
   Genes: LRO1

1181. PC (1-18:0, 2-16:1) diacylglycerol (1-16:0, 2-18:1) acyltransferase, ER membrane (r_2982), EC 2.3.1.158
   diglyceride (1-16:0, 2-18:1) + phosphatidylcholine (1-18:0, 2-16:1) <-> triglyceride (1-16:0, 2-18:1, 3-16:1) + 1-acylglycerophosphocholine (18:0)  (endoplasmic reticulum membrane)
   Genes: LRO1

1182. PE (1-16:0, 2-16:1) diacylglycerol (1-16:0, 2-18:1) acyltransferase, ER membrane (r_2916), EC 2.3.1.158
   diglyceride (1-16:0, 2-18:1) + phosphatidylethanolamine (1-16:0, 2-16:1) <-> triglyceride (1-16:0, 2-18:1, 3-16:1) + 1-acylglycerophosphoethanolamine (16:0)  (endoplasmic reticulum membrane)
   Genes: LRO1

1183. PE (1-16:1, 2-16:1) diacylglycerol (1-16:0, 2-18:1) acyltransferase, ER membrane (r_2917), EC 2.3.1.158
   diglyceride (1-16:0, 2-18:1) + phosphatidylethanolamine (1-16:1, 2-16:1) <-> triglyceride (1-16:0, 2-18:1, 3-16:1) + 1-acylglycerophosphoethanolamine (16:1)  (endoplasmic reticulum membrane)
   Genes: LRO1

1184. PE (1-18:0, 2-16:1) diacylglycerol (1-16:0, 2-18:1) acyltransferase, ER membrane (r_2918), EC 2.3.1.158
   diglyceride (1-16:0, 2-18:1) + phosphatidylethanolamine (1-18:0, 2-16:1) <-> triglyceride (1-16:0, 2-18:1, 3-16:1) + 1-acylglycerophosphoethanolamine (18:0)  (endoplasmic reticulum membrane)
   Genes: LRO1

1185. PE (1-18:1, 2-16:1) diacylglycerol (1-16:0, 2-18:1) acyltransferase, ER membrane (r_2919), EC 2.3.1.158
   diglyceride (1-16:0, 2-18:1) + phosphatidylethanolamine (1-18:1, 2-16:1) <-> triglyceride (1-16:0, 2-18:1, 3-16:1) + 1-acylglycerophosphoethanolamine (18:1)  (endoplasmic reticulum membrane)
   Genes: LRO1

1186. PC (1-16:0, 2-16:1) diacylglycerol (1-16:0, 2-18:1) acyltransferase, ER membrane (r_2980), EC 2.3.1.158
   diglyceride (1-16:0, 2-18:1) + phosphatidylcholine (1-16:0, 2-16:1) <-> triglyceride (1-16:0, 2-18:1, 3-16:1) + 1-acylglycerophosphocholine (16:0)  (endoplasmic reticulum membrane)
   Genes: LRO1

1187. PC (1-16:1, 2-16:1) diacylglycerol (1-16:0, 2-18:1) acyltransferase, ER membrane (r_2981), EC 2.3.1.158
   diglyceride (1-16:0, 2-18:1) + phosphatidylcholine (1-16:1, 2-16:1) <-> triglyceride (1-16:0, 2-18:1, 3-16:1) + 1-acylglycerophosphocholine (16:1)  (endoplasmic reticulum membrane)
   Genes: LRO1

1188. PC (1-18:1, 2-16:1) diacylglycerol (1-16:0, 2-18:1) acyltransferase, ER membrane (r_2983), EC 2.3.1.158
   diglyceride (1-16:0, 2-18:1) + phosphatidylcholine (1-18:1, 2-16:1) <-> triglyceride (1-16:0, 2-18:1, 3-16:1) + 1-acylglycerophosphocholine (18:1)  (endoplasmic reticulum membrane)
   Genes: LRO1

1189. PC (1-18:1, 2-18:1) diacylglycerol (1-16:0, 2-18:1) acyltransferase, ER membrane (r_2987), EC 2.3.1.158
   diglyceride (1-16:0, 2-18:1) + phosphatidylcholine (1-18:1, 2-18:1) <-> triglyceride (1-16:0, 2-18:1, 3-18:1) + 1-acylglycerophosphocholine (18:1)  (endoplasmic reticulum membrane)
   Genes: LRO1

1190. PE (1-16:0, 2-18:1) diacylglycerol (1-16:0, 2-18:1) acyltransferase, ER membrane (r_2920), EC 2.3.1.158
   diglyceride (1-16:0, 2-18:1) + phosphatidylethanolamine (1-16:0, 2-18:1) <-> triglyceride (1-16:0, 2-18:1, 3-18:1) + 1-acylglycerophosphoethanolamine (16:0)  (endoplasmic reticulum membrane)
   Genes: LRO1

1191. PE (1-16:1, 2-18:1) diacylglycerol (1-16:0, 2-18:1) acyltransferase, ER membrane (r_2921), EC 2.3.1.158
   diglyceride (1-16:0, 2-18:1) + phosphatidylethanolamine (1-16:1, 2-18:1) <-> triglyceride (1-16:0, 2-18:1, 3-18:1) + 1-acylglycerophosphoethanolamine (16:1)  (endoplasmic reticulum membrane)
   Genes: LRO1

1192. PE (1-18:0, 2-18:1) diacylglycerol (1-16:0, 2-18:1) acyltransferase, ER membrane (r_2922), EC 2.3.1.158
   diglyceride (1-16:0, 2-18:1) + phosphatidylethanolamine (1-18:0, 2-18:1) <-> triglyceride (1-16:0, 2-18:1, 3-18:1) + 1-acylglycerophosphoethanolamine (18:0)  (endoplasmic reticulum membrane)
   Genes: LRO1

1193. PE (1-18:1, 2-18:1) diacylglycerol (1-16:0, 2-18:1) acyltransferase, ER membrane (r_2923), EC 2.3.1.158
   diglyceride (1-16:0, 2-18:1) + phosphatidylethanolamine (1-18:1, 2-18:1) <-> triglyceride (1-16:0, 2-18:1, 3-18:1) + 1-acylglycerophosphoethanolamine (18:1)  (endoplasmic reticulum membrane)
   Genes: LRO1

1194. PC (1-16:0, 2-18:1) diacylglycerol (1-16:0, 2-18:1) acyltransferase, ER membrane (r_2984), EC 2.3.1.158
   diglyceride (1-16:0, 2-18:1) + phosphatidylcholine (1-16:0, 2-18:1) <-> triglyceride (1-16:0, 2-18:1, 3-18:1) + 1-acylglycerophosphocholine (16:0)  (endoplasmic reticulum membrane)
   Genes: LRO1

1195. PC (1-16:1, 2-18:1) diacylglycerol (1-16:0, 2-18:1) acyltransferase, ER membrane (r_2985), EC 2.3.1.158
   diglyceride (1-16:0, 2-18:1) + phosphatidylcholine (1-16:1, 2-18:1) <-> triglyceride (1-16:0, 2-18:1, 3-18:1) + 1-acylglycerophosphocholine (16:1)  (endoplasmic reticulum membrane)
   Genes: LRO1

1196. PC (1-18:0, 2-18:1) diacylglycerol (1-16:0, 2-18:1) acyltransferase, ER membrane (r_2986), EC 2.3.1.158
   diglyceride (1-16:0, 2-18:1) + phosphatidylcholine (1-18:0, 2-18:1) <-> triglyceride (1-16:0, 2-18:1, 3-18:1) + 1-acylglycerophosphocholine (18:0)  (endoplasmic reticulum membrane)
   Genes: LRO1

1197. PC (1-18:0, 2-16:1) diacylglycerol (1-16:1, 2-18:1) acyltransferase, ER membrane (r_2990), EC 2.3.1.158
   diglyceride (1-16:1, 2-18:1) + phosphatidylcholine (1-18:0, 2-16:1) <-> triglyceride (1-16:1, 2-18:1, 3-16:1) + 1-acylglycerophosphocholine (18:0)  (endoplasmic reticulum membrane)
   Genes: LRO1

1198. PE (1-16:0, 2-16:1) diacylglycerol (1-16:1, 2-18:1) acyltransferase, ER membrane (r_2924), EC 2.3.1.158
   diglyceride (1-16:1, 2-18:1) + phosphatidylethanolamine (1-16:0, 2-16:1) <-> triglyceride (1-16:1, 2-18:1, 3-16:1) + 1-acylglycerophosphoethanolamine (16:0)  (endoplasmic reticulum membrane)
   Genes: LRO1

1199. PE (1-16:1, 2-16:1) diacylglycerol (1-16:1, 2-18:1) acyltransferase, ER membrane (r_2925), EC 2.3.1.158
   diglyceride (1-16:1, 2-18:1) + phosphatidylethanolamine (1-16:1, 2-16:1) <-> triglyceride (1-16:1, 2-18:1, 3-16:1) + 1-acylglycerophosphoethanolamine (16:1)  (endoplasmic reticulum membrane)
   Genes: LRO1

1200. PE (1-18:0, 2-16:1) diacylglycerol (1-16:1, 2-18:1) acyltransferase, ER membrane (r_2926), EC 2.3.1.158
   diglyceride (1-16:1, 2-18:1) + phosphatidylethanolamine (1-18:0, 2-16:1) <-> triglyceride (1-16:1, 2-18:1, 3-16:1) + 1-acylglycerophosphoethanolamine (18:0)  (endoplasmic reticulum membrane)
   Genes: LRO1

1201. PE (1-18:1, 2-16:1) diacylglycerol (1-16:1, 2-18:1) acyltransferase, ER membrane (r_2927), EC 2.3.1.158
   diglyceride (1-16:1, 2-18:1) + phosphatidylethanolamine (1-18:1, 2-16:1) <-> triglyceride (1-16:1, 2-18:1, 3-16:1) + 1-acylglycerophosphoethanolamine (18:1)  (endoplasmic reticulum membrane)
   Genes: LRO1

1202. PC (1-16:0, 2-16:1) diacylglycerol (1-16:1, 2-18:1) acyltransferase, ER membrane (r_2988), EC 2.3.1.158
   diglyceride (1-16:1, 2-18:1) + phosphatidylcholine (1-16:0, 2-16:1) <-> triglyceride (1-16:1, 2-18:1, 3-16:1) + 1-acylglycerophosphocholine (16:0)  (endoplasmic reticulum membrane)
   Genes: LRO1

1203. PC (1-16:1, 2-16:1) diacylglycerol (1-16:1, 2-18:1) acyltransferase, ER membrane (r_2989), EC 2.3.1.158
   diglyceride (1-16:1, 2-18:1) + phosphatidylcholine (1-16:1, 2-16:1) <-> triglyceride (1-16:1, 2-18:1, 3-16:1) + 1-acylglycerophosphocholine (16:1)  (endoplasmic reticulum membrane)
   Genes: LRO1

1204. PC (1-18:1, 2-16:1) diacylglycerol (1-16:1, 2-18:1) acyltransferase, ER membrane (r_2991), EC 2.3.1.158
   diglyceride (1-16:1, 2-18:1) + phosphatidylcholine (1-18:1, 2-16:1) <-> triglyceride (1-16:1, 2-18:1, 3-16:1) + 1-acylglycerophosphocholine (18:1)  (endoplasmic reticulum membrane)
   Genes: LRO1

1205. PC (1-18:1, 2-18:1) diacylglycerol (1-16:1, 2-18:1) acyltransferase, ER membrane (r_2995), EC 2.3.1.158
   diglyceride (1-16:1, 2-18:1) + phosphatidylcholine (1-18:1, 2-18:1) <-> triglyceride (1-16:1, 2-18:1, 3-18:1) + 1-acylglycerophosphocholine (18:1)  (endoplasmic reticulum membrane)
   Genes: LRO1

1206. PE (1-16:0, 2-18:1) diacylglycerol (1-16:1, 2-18:1) acyltransferase, ER membrane (r_2928), EC 2.3.1.158
   diglyceride (1-16:1, 2-18:1) + phosphatidylethanolamine (1-16:0, 2-18:1) <-> triglyceride (1-16:1, 2-18:1, 3-18:1) + 1-acylglycerophosphoethanolamine (16:0)  (endoplasmic reticulum membrane)
   Genes: LRO1

1207. PE (1-16:1, 2-18:1) diacylglycerol (1-16:1, 2-18:1) acyltransferase, ER membrane (r_2929), EC 2.3.1.158
   diglyceride (1-16:1, 2-18:1) + phosphatidylethanolamine (1-16:1, 2-18:1) <-> triglyceride (1-16:1, 2-18:1, 3-18:1) + 1-acylglycerophosphoethanolamine (16:1)  (endoplasmic reticulum membrane)
   Genes: LRO1

1208. PE (1-18:0, 2-18:1) diacylglycerol (1-16:1, 2-18:1) acyltransferase, ER membrane (r_2930), EC 2.3.1.158
   diglyceride (1-16:1, 2-18:1) + phosphatidylethanolamine (1-18:0, 2-18:1) <-> triglyceride (1-16:1, 2-18:1, 3-18:1) + 1-acylglycerophosphoethanolamine (18:0)  (endoplasmic reticulum membrane)
   Genes: LRO1

1209. PE (1-18:1, 2-18:1) diacylglycerol (1-16:1, 2-18:1) acyltransferase, ER membrane (r_2931), EC 2.3.1.158
   diglyceride (1-16:1, 2-18:1) + phosphatidylethanolamine (1-18:1, 2-18:1) <-> triglyceride (1-16:1, 2-18:1, 3-18:1) + 1-acylglycerophosphoethanolamine (18:1)  (endoplasmic reticulum membrane)
   Genes: LRO1

1210. PC (1-16:0, 2-18:1) diacylglycerol (1-16:1, 2-18:1) acyltransferase, ER membrane (r_2992), EC 2.3.1.158
   diglyceride (1-16:1, 2-18:1) + phosphatidylcholine (1-16:0, 2-18:1) <-> triglyceride (1-16:1, 2-18:1, 3-18:1) + 1-acylglycerophosphocholine (16:0)  (endoplasmic reticulum membrane)
   Genes: LRO1

1211. PC (1-16:1, 2-18:1) diacylglycerol (1-16:1, 2-18:1) acyltransferase, ER membrane (r_2993), EC 2.3.1.158
   diglyceride (1-16:1, 2-18:1) + phosphatidylcholine (1-16:1, 2-18:1) <-> triglyceride (1-16:1, 2-18:1, 3-18:1) + 1-acylglycerophosphocholine (16:1)  (endoplasmic reticulum membrane)
   Genes: LRO1

1212. PC (1-18:0, 2-18:1) diacylglycerol (1-16:1, 2-18:1) acyltransferase, ER membrane (r_2994), EC 2.3.1.158
   diglyceride (1-16:1, 2-18:1) + phosphatidylcholine (1-18:0, 2-18:1) <-> triglyceride (1-16:1, 2-18:1, 3-18:1) + 1-acylglycerophosphocholine (18:0)  (endoplasmic reticulum membrane)
   Genes: LRO1

1213. PC (1-18:0, 2-16:1) diacylglycerol (1-18:0, 2-18:1) acyltransferase, ER membrane (r_2998), EC 2.3.1.158
   diglyceride (1-18:0, 2-18:1) + phosphatidylcholine (1-18:0, 2-16:1) <-> triglyceride (1-18:0, 2-18:1, 3-16:1) + 1-acylglycerophosphocholine (18:0)  (endoplasmic reticulum membrane)
   Genes: LRO1

1214. PE (1-16:0, 2-16:1) diacylglycerol (1-18:0, 2-18:1) acyltransferase, ER membrane (r_2932), EC 2.3.1.158
   diglyceride (1-18:0, 2-18:1) + phosphatidylethanolamine (1-16:0, 2-16:1) <-> triglyceride (1-18:0, 2-18:1, 3-16:1) + 1-acylglycerophosphoethanolamine (16:0)  (endoplasmic reticulum membrane)
   Genes: LRO1

1215. PE (1-16:1, 2-16:1) diacylglycerol (1-18:0, 2-18:1) acyltransferase, ER membrane (r_2933), EC 2.3.1.158
   diglyceride (1-18:0, 2-18:1) + phosphatidylethanolamine (1-16:1, 2-16:1) <-> triglyceride (1-18:0, 2-18:1, 3-16:1) + 1-acylglycerophosphoethanolamine (16:1)  (endoplasmic reticulum membrane)
   Genes: LRO1

1216. PE (1-18:0, 2-16:1) diacylglycerol (1-18:0, 2-18:1) acyltransferase, ER membrane (r_2934), EC 2.3.1.158
   diglyceride (1-18:0, 2-18:1) + phosphatidylethanolamine (1-18:0, 2-16:1) <-> triglyceride (1-18:0, 2-18:1, 3-16:1) + 1-acylglycerophosphoethanolamine (18:0)  (endoplasmic reticulum membrane)
   Genes: LRO1

1217. PE (1-18:1, 2-16:1) diacylglycerol (1-18:0, 2-18:1) acyltransferase, ER membrane (r_2935), EC 2.3.1.158
   diglyceride (1-18:0, 2-18:1) + phosphatidylethanolamine (1-18:1, 2-16:1) <-> triglyceride (1-18:0, 2-18:1, 3-16:1) + 1-acylglycerophosphoethanolamine (18:1)  (endoplasmic reticulum membrane)
   Genes: LRO1

1218. PC (1-16:0, 2-16:1) diacylglycerol (1-18:0, 2-18:1) acyltransferase, ER membrane (r_2996), EC 2.3.1.158
   diglyceride (1-18:0, 2-18:1) + phosphatidylcholine (1-16:0, 2-16:1) <-> triglyceride (1-18:0, 2-18:1, 3-16:1) + 1-acylglycerophosphocholine (16:0)  (endoplasmic reticulum membrane)
   Genes: LRO1

1219. PC (1-16:1, 2-16:1) diacylglycerol (1-18:0, 2-18:1) acyltransferase, ER membrane (r_2997), EC 2.3.1.158
   diglyceride (1-18:0, 2-18:1) + phosphatidylcholine (1-16:1, 2-16:1) <-> triglyceride (1-18:0, 2-18:1, 3-16:1) + 1-acylglycerophosphocholine (16:1)  (endoplasmic reticulum membrane)
   Genes: LRO1

1220. PC (1-18:1, 2-16:1) diacylglycerol (1-18:0, 2-18:1) acyltransferase, ER membrane (r_2999), EC 2.3.1.158
   diglyceride (1-18:0, 2-18:1) + phosphatidylcholine (1-18:1, 2-16:1) <-> triglyceride (1-18:0, 2-18:1, 3-16:1) + 1-acylglycerophosphocholine (18:1)  (endoplasmic reticulum membrane)
   Genes: LRO1

1221. PC (1-18:1, 2-18:1) diacylglycerol (1-18:0, 2-18:1) acyltransferase, ER membrane (r_3003), EC 2.3.1.158
   diglyceride (1-18:0, 2-18:1) + phosphatidylcholine (1-18:1, 2-18:1) <-> triglyceride (1-18:0, 2-18:1, 3-18:1) + 1-acylglycerophosphocholine (18:1)  (endoplasmic reticulum membrane)
   Genes: LRO1

1222. PE (1-16:0, 2-18:1) diacylglycerol (1-18:0, 2-18:1) acyltransferase, ER membrane (r_2936), EC 2.3.1.158
   diglyceride (1-18:0, 2-18:1) + phosphatidylethanolamine (1-16:0, 2-18:1) <-> triglyceride (1-18:0, 2-18:1, 3-18:1) + 1-acylglycerophosphoethanolamine (16:0)  (endoplasmic reticulum membrane)
   Genes: LRO1

1223. PE (1-16:1, 2-18:1) diacylglycerol (1-18:0, 2-18:1) acyltransferase, ER membrane (r_2937), EC 2.3.1.158
   diglyceride (1-18:0, 2-18:1) + phosphatidylethanolamine (1-16:1, 2-18:1) <-> triglyceride (1-18:0, 2-18:1, 3-18:1) + 1-acylglycerophosphoethanolamine (16:1)  (endoplasmic reticulum membrane)
   Genes: LRO1

1224. PE (1-18:0, 2-18:1) diacylglycerol (1-18:0, 2-18:1) acyltransferase, ER membrane (r_2938), EC 2.3.1.158
   diglyceride (1-18:0, 2-18:1) + phosphatidylethanolamine (1-18:0, 2-18:1) <-> triglyceride (1-18:0, 2-18:1, 3-18:1) + 1-acylglycerophosphoethanolamine (18:0)  (endoplasmic reticulum membrane)
   Genes: LRO1

1225. PE (1-18:1, 2-18:1) diacylglycerol (1-18:0, 2-18:1) acyltransferase, ER membrane (r_2939), EC 2.3.1.158
   diglyceride (1-18:0, 2-18:1) + phosphatidylethanolamine (1-18:1, 2-18:1) <-> triglyceride (1-18:0, 2-18:1, 3-18:1) + 1-acylglycerophosphoethanolamine (18:1)  (endoplasmic reticulum membrane)
   Genes: LRO1

1226. PC (1-16:0, 2-18:1) diacylglycerol (1-18:0, 2-18:1) acyltransferase, ER membrane (r_3000), EC 2.3.1.158
   diglyceride (1-18:0, 2-18:1) + phosphatidylcholine (1-16:0, 2-18:1) <-> triglyceride (1-18:0, 2-18:1, 3-18:1) + 1-acylglycerophosphocholine (16:0)  (endoplasmic reticulum membrane)
   Genes: LRO1

1227. PC (1-16:1, 2-18:1) diacylglycerol (1-18:0, 2-18:1) acyltransferase, ER membrane (r_3001), EC 2.3.1.158
   diglyceride (1-18:0, 2-18:1) + phosphatidylcholine (1-16:1, 2-18:1) <-> triglyceride (1-18:0, 2-18:1, 3-18:1) + 1-acylglycerophosphocholine (16:1)  (endoplasmic reticulum membrane)
   Genes: LRO1

1228. PC (1-18:0, 2-18:1) diacylglycerol (1-18:0, 2-18:1) acyltransferase, ER membrane (r_3002), EC 2.3.1.158
   diglyceride (1-18:0, 2-18:1) + phosphatidylcholine (1-18:0, 2-18:1) <-> triglyceride (1-18:0, 2-18:1, 3-18:1) + 1-acylglycerophosphocholine (18:0)  (endoplasmic reticulum membrane)
   Genes: LRO1

1229. PC (1-18:0, 2-16:1) diacylglycerol (1-18:1, 2-18:1) acyltransferase, ER membrane (r_3006), EC 2.3.1.158
   diglyceride (1-18:1, 2-18:1) + phosphatidylcholine (1-18:0, 2-16:1) <-> triglyceride (1-18:1, 2-18:1, 3-16:1) + 1-acylglycerophosphocholine (18:0)  (endoplasmic reticulum membrane)
   Genes: LRO1

1230. PE (1-16:0, 2-16:1) diacylglycerol (1-18:1, 2-18:1) acyltransferase, ER membrane (r_2940), EC 2.3.1.158
   diglyceride (1-18:1, 2-18:1) + phosphatidylethanolamine (1-16:0, 2-16:1) <-> triglyceride (1-18:1, 2-18:1, 3-16:1) + 1-acylglycerophosphoethanolamine (16:0)  (endoplasmic reticulum membrane)
   Genes: LRO1

1231. PE (1-16:1, 2-16:1) diacylglycerol (1-18:1, 2-18:1) acyltransferase, ER membrane (r_2941), EC 2.3.1.158
   diglyceride (1-18:1, 2-18:1) + phosphatidylethanolamine (1-16:1, 2-16:1) <-> triglyceride (1-18:1, 2-18:1, 3-16:1) + 1-acylglycerophosphoethanolamine (16:1)  (endoplasmic reticulum membrane)
   Genes: LRO1

1232. PE (1-18:0, 2-16:1) diacylglycerol (1-18:1, 2-18:1) acyltransferase, ER membrane (r_2942), EC 2.3.1.158
   diglyceride (1-18:1, 2-18:1) + phosphatidylethanolamine (1-18:0, 2-16:1) <-> triglyceride (1-18:1, 2-18:1, 3-16:1) + 1-acylglycerophosphoethanolamine (18:0)  (endoplasmic reticulum membrane)
   Genes: LRO1

1233. PE (1-18:1, 2-16:1) diacylglycerol (1-18:1, 2-18:1) acyltransferase, ER membrane (r_2943), EC 2.3.1.158
   diglyceride (1-18:1, 2-18:1) + phosphatidylethanolamine (1-18:1, 2-16:1) <-> triglyceride (1-18:1, 2-18:1, 3-16:1) + 1-acylglycerophosphoethanolamine (18:1)  (endoplasmic reticulum membrane)
   Genes: LRO1

1234. PC (1-16:0, 2-16:1) diacylglycerol (1-18:1, 2-18:1) acyltransferase, ER membrane (r_3004), EC 2.3.1.158
   diglyceride (1-18:1, 2-18:1) + phosphatidylcholine (1-16:0, 2-16:1) <-> triglyceride (1-18:1, 2-18:1, 3-16:1) + 1-acylglycerophosphocholine (16:0)  (endoplasmic reticulum membrane)
   Genes: LRO1

1235. PC (1-16:1, 2-16:1) diacylglycerol (1-18:1, 2-18:1) acyltransferase, ER membrane (r_3005), EC 2.3.1.158
   diglyceride (1-18:1, 2-18:1) + phosphatidylcholine (1-16:1, 2-16:1) <-> triglyceride (1-18:1, 2-18:1, 3-16:1) + 1-acylglycerophosphocholine (16:1)  (endoplasmic reticulum membrane)
   Genes: LRO1

1236. PC (1-18:1, 2-16:1) diacylglycerol (1-18:1, 2-18:1) acyltransferase, ER membrane (r_3007), EC 2.3.1.158
   diglyceride (1-18:1, 2-18:1) + phosphatidylcholine (1-18:1, 2-16:1) <-> triglyceride (1-18:1, 2-18:1, 3-16:1) + 1-acylglycerophosphocholine (18:1)  (endoplasmic reticulum membrane)
   Genes: LRO1

1237. PC (1-18:1, 2-18:1) diacylglycerol (1-18:1, 2-18:1) acyltransferase, ER membrane (r_3011), EC 2.3.1.158
   diglyceride (1-18:1, 2-18:1) + phosphatidylcholine (1-18:1, 2-18:1) <-> triglyceride (1-18:1, 2-18:1, 3-18:1) + 1-acylglycerophosphocholine (18:1)  (endoplasmic reticulum membrane)
   Genes: LRO1

1238. PE (1-16:0, 2-18:1) diacylglycerol (1-18:1, 2-18:1) acyltransferase, ER membrane (r_2944), EC 2.3.1.158
   diglyceride (1-18:1, 2-18:1) + phosphatidylethanolamine (1-16:0, 2-18:1) <-> triglyceride (1-18:1, 2-18:1, 3-18:1) + 1-acylglycerophosphoethanolamine (16:0)  (endoplasmic reticulum membrane)
   Genes: LRO1

1239. PE (1-16:1, 2-18:1) diacylglycerol (1-18:1, 2-18:1) acyltransferase, ER membrane (r_2945), EC 2.3.1.158
   diglyceride (1-18:1, 2-18:1) + phosphatidylethanolamine (1-16:1, 2-18:1) <-> triglyceride (1-18:1, 2-18:1, 3-18:1) + 1-acylglycerophosphoethanolamine (16:1)  (endoplasmic reticulum membrane)
   Genes: LRO1

1240. PE (1-18:0, 2-18:1) diacylglycerol (1-18:1, 2-18:1) acyltransferase, ER membrane (r_2946), EC 2.3.1.158
   diglyceride (1-18:1, 2-18:1) + phosphatidylethanolamine (1-18:0, 2-18:1) <-> triglyceride (1-18:1, 2-18:1, 3-18:1) + 1-acylglycerophosphoethanolamine (18:0)  (endoplasmic reticulum membrane)
   Genes: LRO1

1241. PE (1-18:1, 2-18:1) diacylglycerol (1-18:1, 2-18:1) acyltransferase, ER membrane (r_2947), EC 2.3.1.158
   diglyceride (1-18:1, 2-18:1) + phosphatidylethanolamine (1-18:1, 2-18:1) <-> triglyceride (1-18:1, 2-18:1, 3-18:1) + 1-acylglycerophosphoethanolamine (18:1)  (endoplasmic reticulum membrane)
   Genes: LRO1

1242. PC (1-16:0, 2-18:1) diacylglycerol (1-18:1, 2-18:1) acyltransferase, ER membrane (r_3008), EC 2.3.1.158
   diglyceride (1-18:1, 2-18:1) + phosphatidylcholine (1-16:0, 2-18:1) <-> triglyceride (1-18:1, 2-18:1, 3-18:1) + 1-acylglycerophosphocholine (16:0)  (endoplasmic reticulum membrane)
   Genes: LRO1

1243. PC (1-16:1, 2-18:1) diacylglycerol (1-18:1, 2-18:1) acyltransferase, ER membrane (r_3009), EC 2.3.1.158
   diglyceride (1-18:1, 2-18:1) + phosphatidylcholine (1-16:1, 2-18:1) <-> triglyceride (1-18:1, 2-18:1, 3-18:1) + 1-acylglycerophosphocholine (16:1)  (endoplasmic reticulum membrane)
   Genes: LRO1

1244. PC (1-18:0, 2-18:1) diacylglycerol (1-18:1, 2-18:1) acyltransferase, ER membrane (r_3010), EC 2.3.1.158
   diglyceride (1-18:1, 2-18:1) + phosphatidylcholine (1-18:0, 2-18:1) <-> triglyceride (1-18:1, 2-18:1, 3-18:1) + 1-acylglycerophosphocholine (18:0)  (endoplasmic reticulum membrane)
   Genes: LRO1

1245. LPC phospholipase B (18:0), ER membrane (r_3032), EC 3.1.1.5
   H2O + 1-acylglycerophosphocholine (18:0) -> H+ + stearate + sn-glycero-3-phosphocholine  (endoplasmic reticulum membrane)
   Genes: NTE1

1246. fatty-acid--CoA ligase (octadecanoate), ER membrane (r_2198), EC 6.2.1.3
   CoA + ATP + stearate <-> stearoyl-CoA + AMP + diphosphate  (endoplasmic reticulum membrane)
   Genes: FAA4 or FAA1

1247. glycerol-3-phosphate acyltransferase (18:0), ER membrane (r_2310), EC 2.3.1.15, 2.3.1.42
   2 H+ + stearoyl-CoA + glycerol 3-phosphate -> CoA + 1-acyl-sn-glycerol 3-phosphate (18:0)  (endoplasmic reticulum membrane)
   Genes: GPT2
   Note: model.S(1281,1002) curated (PR #222)

1248. 1-acyl-sn-glycerol-3-phosphate acyltransferase (1-18:0, 2-16:1), ER membrane (r_2336), EC 2.3.1.23, 2.3.1.51
   palmitoleoyl-CoA(4-) + 1-acyl-sn-glycerol 3-phosphate (18:0) -> CoA + phosphatidate (1-18:0, 2-16:1)  (endoplasmic reticulum membrane)
   Genes: ALE1

1249. PA phosphatase (1-18:0, 2-16:1), ER membrane (r_2348), EC 3.1.3.4
   H2O + phosphatidate (1-18:0, 2-16:1) -> 2 H+ + phosphate + diglyceride (1-18:0, 2-16:1)  (endoplasmic reticulum membrane)
   Genes: PAH1
   Note: model.S(1281,1040) curated (PR #222)

1250. diacylglycerol acyltransferase (1-18:0, 2-16:1, 3-16:0), ER membrane (r_2372), EC 2.3.1.20, 2.3.1.22, 2.3.1.26
   palmitoyl-CoA + diglyceride (1-18:0, 2-16:1) -> CoA + triglyceride (1-18:0, 2-16:1, 3-16:0)  (endoplasmic reticulum membrane)
   Genes: ARE1 or ARE2 or DGA1

1251. diacylglycerol acyltransferase (1-18:0, 2-16:1, 3-16:1), ER membrane (r_2380), EC 2.3.1.20, 2.3.1.22, 2.3.1.26
   palmitoleoyl-CoA(4-) + diglyceride (1-18:0, 2-16:1) -> CoA + triglyceride (1-18:0, 2-16:1, 3-16:1)  (endoplasmic reticulum membrane)
   Genes: ARE1 or ARE2 or DGA1

1252. diacylglycerol acyltransferase (1-18:0, 2-16:1, 3-18:0), ER membrane (r_2388), EC 2.3.1.20, 2.3.1.22, 2.3.1.26
   stearoyl-CoA + diglyceride (1-18:0, 2-16:1) -> CoA + triglyceride (1-18:0, 2-16:1, 3-18:0)  (endoplasmic reticulum membrane)
   Genes: ARE1 or ARE2 or DGA1

1253. diacylglycerol acyltransferase (1-18:0, 2-16:1, 3-18:1), ER membrane (r_2396), EC 2.3.1.20, 2.3.1.22, 2.3.1.26
   oleoyl-CoA + diglyceride (1-18:0, 2-16:1) -> CoA + triglyceride (1-18:0, 2-16:1, 3-18:1)  (endoplasmic reticulum membrane)
   Genes: ARE1 or ARE2 or DGA1

1254. DAG kinase (1-18:0, 2-16:1), ER membrane (r_2514), EC 2.7.1.174
   H+ + diglyceride (1-18:0, 2-16:1) + CTP -> phosphatidate (1-18:0, 2-16:1) + CDP  (endoplasmic reticulum membrane)
   Genes: DGK1
   Note: model.S(1281,1206) curated (PR #222)

1255. CDP-diacylglycerol synthase (1-18:0, 2-16:1), ER membrane (r_2434), EC 2.7.7.41
   H+ + phosphatidate (1-18:0, 2-16:1) + CTP <-> diphosphate + CDP-diacylglycerol (1-18:0, 2-16:1)  (endoplasmic reticulum membrane)
   Genes: CDS1

1256. PS synthase (1-18:0, 2-16:1), ER membrane (r_2448), EC 2.7.8.8
   CDP-diacylglycerol (1-18:0, 2-16:1) + L-serine -> 2 H+ + CMP + phosphatidyl-L-serine (1-18:0, 2-16:1)  (endoplasmic reticulum membrane)
   Genes: CHO1
   Note: model.S(1281,1140) curated (PR #222)

1257. PI synthase (1-18:0, 2-16:1), ER membrane (r_2456), EC 2.7.8.11
   CDP-diacylglycerol (1-18:0, 2-16:1) + myo-inositol -> 2 H+ + CMP + 1-phosphatidyl-1D-myo-inositol (1-18:0, 2-16:1)  (endoplasmic reticulum membrane)
   Genes: PIS1
   Note: model.S(1281,1148) curated (PR #222)

1258. lysoPI acyltransferase (1-18:0, 2-16:1), ER membrane (r_2462), EC 2.3.-.-
   stearoyl-CoA + sn-2-acyl-1-lysophosphatidylinositol (16:1) <-> CoA + 1-phosphatidyl-1D-myo-inositol (1-18:0, 2-16:1)  (endoplasmic reticulum membrane)
   Genes: CST26

1259. ethanolaminephosphotransferase (1-18:0, 2-16:1), ER membrane (r_2522), EC 2.7.8.1, 2.7.8.2
   diglyceride (1-18:0, 2-16:1) + CDP-ethanolamine -> H+ + CMP + phosphatidylethanolamine (1-18:0, 2-16:1)  (endoplasmic reticulum membrane)
   Genes: EPT1

1260. PE methyltransferase (1-18:0, 2-16:1), ER membrane (r_2490), EC 2.1.1.17, 2.1.1.71
   S-adenosyl-L-methionine + phosphatidylethanolamine (1-18:0, 2-16:1) -> H+ + S-adenosyl-L-homocysteine + phosphatidyl-N-methylethanolamine (1-18:0, 2-16:1)  (endoplasmic reticulum membrane)
   Genes: CHO2 or OPI3

1261. phosphatidyl-N-methylethanolamine methyltransferase (1-18:0, 2-16:1), ER membrane (r_2498), EC 2.1.1.17, 2.1.1.71
   S-adenosyl-L-methionine + phosphatidyl-N-methylethanolamine (1-18:0, 2-16:1) -> H+ + S-adenosyl-L-homocysteine + phosphatidyl-N,N-dimethylethanolamine (1-18:0, 2-16:1)  (endoplasmic reticulum membrane)
   Genes: OPI3

1262. phosphatidyl-N,N-dimethylethanolamine methyltransferase (1-18:0, 2-16:1), ER membrane (r_2506), EC 2.1.1.17, 2.1.1.71
   S-adenosyl-L-methionine + phosphatidyl-N,N-dimethylethanolamine (1-18:0, 2-16:1) -> H+ + S-adenosyl-L-homocysteine + phosphatidylcholine (1-18:0, 2-16:1)  (endoplasmic reticulum membrane)
   Genes: OPI3

1263. PC phospholipase B (1-18:0, 2-16:1), ER membrane (r_3024), EC 3.1.1.5
   H2O + phosphatidylcholine (1-18:0, 2-16:1) -> H+ + palmitoleate + 1-acylglycerophosphocholine (18:0)  (endoplasmic reticulum membrane)
   Genes: NTE1

1264. fatty-acid--CoA ligase (hexadecenoate), ER membrane (r_2197), EC 6.2.1.3
   CoA + ATP + palmitoleate <-> palmitoleoyl-CoA(4-) + AMP + diphosphate  (endoplasmic reticulum membrane)
   Genes: FAA4 or FAA1

1265. acyl-CoA:sterol acyltransferase (palmitoleoyl-CoA:episterol), ER membrane (r_0131), EC 2.3.1.26
   palmitoleoyl-CoA(4-) + episterol <-> CoA + episteryl palmitoleate  (endoplasmic reticulum membrane)
   Genes: ARE1

1266. acyl-CoA:sterol acyltransferase (palmitoleoyl-CoA:ergosterol), ER membrane (r_0132), EC 2.3.1.26
   palmitoleoyl-CoA(4-) + ergosterol <-> CoA + ergosteryl palmitoleate  (endoplasmic reticulum membrane)
   Genes: ARE1 or ARE2

1267. acyl-CoA:sterol acyltransferase (palmitoleoyl-CoA:fecosterol), ER membrane (r_0133), EC 2.3.1.26
   palmitoleoyl-CoA(4-) + fecosterol <-> CoA + fecosteryl palmitoleate  (endoplasmic reticulum membrane)
   Genes: ARE1

1268. acyl-CoA:sterol acyltransferase (palmitoleoyl-CoA:lanosterol), ER membrane (r_0134), EC 2.3.1.26
   palmitoleoyl-CoA(4-) + lanosterol <-> CoA + lanosteryl palmitoleate  (endoplasmic reticulum membrane)
   Genes: ARE1

1269. acyl-CoA:sterol acyltransferase (palmitoleoyl-CoA:zymosterol), ER membrane (r_0135), EC 2.3.1.26
   palmitoleoyl-CoA(4-) + zymosterol <-> CoA + zymosteryl palmitoleate  (endoplasmic reticulum membrane)
   Genes: ARE1

1270. glycerol-3-phosphate acyltransferase (16:1), ER membrane (r_2309), EC 2.3.1.15, 2.3.1.42
   2 H+ + palmitoleoyl-CoA(4-) + glycerol 3-phosphate -> CoA + 1-acyl-sn-glycerol 3-phosphate (16:1)  (endoplasmic reticulum membrane)
   Genes: SCT1 or GPT2
   Note: model.S(1281,1001) curated (PR #222)

1271. 1-acyl-sn-glycerol-3-phosphate acyltransferase (1-16:1, 2-16:1), ER membrane (r_2334), EC 2.3.1.23, 2.3.1.51
   palmitoleoyl-CoA(4-) + 1-acyl-sn-glycerol 3-phosphate (16:1) -> CoA + phosphatidate (1-16:1, 2-16:1)  (endoplasmic reticulum membrane)
   Genes: ALE1

1272. PA phosphatase (1-16:1, 2-16:1), ER membrane (r_2346), EC 3.1.3.4
   H2O + phosphatidate (1-16:1, 2-16:1) -> 2 H+ + phosphate + diglyceride (1-16:1, 2-16:1)  (endoplasmic reticulum membrane)
   Genes: PAH1
   Note: model.S(1281,1038) curated (PR #222)

1273. diacylglycerol acyltransferase (1-16:1, 2-16:1, 3-16:0), ER membrane (r_2370), EC 2.3.1.20, 2.3.1.22, 2.3.1.26
   palmitoyl-CoA + diglyceride (1-16:1, 2-16:1) -> CoA + triglyceride (1-16:1, 2-16:1, 3-16:0)  (endoplasmic reticulum membrane)
   Genes: ARE1 or ARE2 or DGA1

1274. diacylglycerol acyltransferase (1-16:1, 2-16:1, 3-16:1), ER membrane (r_2378), EC 2.3.1.20, 2.3.1.22, 2.3.1.26
   palmitoleoyl-CoA(4-) + diglyceride (1-16:1, 2-16:1) -> CoA + triglyceride (1-16:1, 2-16:1, 3-16:1)  (endoplasmic reticulum membrane)
   Genes: ARE1 or ARE2 or DGA1

1275. diacylglycerol acyltransferase (1-16:1, 2-16:1, 3-18:0), ER membrane (r_2386), EC 2.3.1.20, 2.3.1.22, 2.3.1.26
   stearoyl-CoA + diglyceride (1-16:1, 2-16:1) -> CoA + triglyceride (1-16:1, 2-16:1, 3-18:0)  (endoplasmic reticulum membrane)
   Genes: ARE1 or ARE2 or DGA1

1276. diacylglycerol acyltransferase (1-16:1, 2-16:1, 3-18:1), ER membrane (r_2394), EC 2.3.1.20, 2.3.1.22, 2.3.1.26
   oleoyl-CoA + diglyceride (1-16:1, 2-16:1) -> CoA + triglyceride (1-16:1, 2-16:1, 3-18:1)  (endoplasmic reticulum membrane)
   Genes: ARE1 or ARE2 or DGA1

1277. DAG kinase (1-16:1, 2-16:1), ER membrane (r_2513), EC 2.7.1.174
   H+ + diglyceride (1-16:1, 2-16:1) + CTP -> phosphatidate (1-16:1, 2-16:1) + CDP  (endoplasmic reticulum membrane)
   Genes: DGK1
   Note: model.S(1281,1205) curated (PR #222)

1278. CDP-diacylglycerol synthase (1-16:1, 2-16:1), ER membrane (r_2433), EC 2.7.7.41
   H+ + phosphatidate (1-16:1, 2-16:1) + CTP <-> diphosphate + CDP-diacylglycerol (1-16:1, 2-16:1)  (endoplasmic reticulum membrane)
   Genes: CDS1

1279. PS synthase (1-16:1, 2-16:1), ER membrane (r_2447), EC 2.7.8.8
   CDP-diacylglycerol (1-16:1, 2-16:1) + L-serine -> 2 H+ + CMP + phosphatidyl-L-serine (1-16:1, 2-16:1)  (endoplasmic reticulum membrane)
   Genes: CHO1
   Note: model.S(1281,1139) curated (PR #222)

1280. PI synthase (1-16:1, 2-16:1), ER membrane (r_2455), EC 2.7.8.11
   CDP-diacylglycerol (1-16:1, 2-16:1) + myo-inositol -> 2 H+ + CMP + 1-phosphatidyl-1D-myo-inositol (1-16:1, 2-16:1)  (endoplasmic reticulum membrane)
   Genes: PIS1
   Note: model.S(1281,1147) curated (PR #222)